Purine synthesis in Saccharomyces cerevisiae S288C
Subsystem of Published model iMM904, a genome-scale metabolic model of Saccharomyces cerevisiae S288C. It holds 2 reactions and 2 genes.
The model file names no subsystems; reactions are grouped by the subsystem or pathway that their identifiers have in BiGG, VMH, KEGG or MetaCyc, so a group may be only a fragment of its pathway.

reaction | equation | compartment | EC | gene rule | PMID
GARFTi: phosphoribosylglycinamide formyltransferase irreversible | 10 Formyltetrahydrofolate + N1 5 Phospho D ribosyl glycinamide → N2 Formyl N1 5 phospho D ribosyl glycinamide + H + 5 6 7 8 Tetrahydrofolate | cytosol | - | ADE8 [YDR408C] | -
PRASCS: phosphoribosylaminoimidazolesuccinocarboxamide synthase | 5 amino 1 5 phospho D ribosyl imidazole 4 carboxylate + L Aspartate + ATP ⇌ S 2 5 Amino 1 5 phospho D ribosyl imidazole 4 carboxamidosuccinate + ADP + H + Phosphate | cytosol | - | ADE1 [YAR015W] | -